TRANSPORT, EXTRACELLULAR in an organism or community that the file does not name (part 1 of 6)
Subsystem of reduced_model_S8 (LewisLabUCSD/iCHO3K), a genome-scale metabolic model of an organism or community that the file does not name. It holds 940 reactions and 208 genes.

1. Transport of 11-Deoxycortisol, Extracellular
   atp c10h12n5o13p3 [cytosol] + h2o [cytosol] + 11-deoxycortisol [cytosol] -> H+ [cytosol] + phosphate [cytosol] + adp c10h12n5o10p2 [cytosol] + 11-deoxycortisol [extracellular space]
   Genes: Abcb1

2. Transport of 11-Deoxycorticosterone, Extracellular
   atp c10h12n5o13p3 [cytosol] + h2o [cytosol] + 11-deoxycorticosterone [cytosol] -> H+ [cytosol] + phosphate [cytosol] + adp c10h12n5o10p2 [cytosol] + 11-deoxycorticosterone [extracellular space]
   Genes: Abcb1

3. Transport of 12-Hydroperoxyeicosa-5, 8, 10, 14-Tetraenoate, by FATP
   atp c10h12n5o13p3 [cytosol] + h2o [cytosol] + 12(S)-HPETE [cytosol] -> H+ [cytosol] + phosphate [cytosol] + adp c10h12n5o10p2 [cytosol] + 12(S)-HPETE [extracellular space]
   Genes: Slc27a1 or Slc27a4

4. Transport of 17Alpha-Hydroxypregnenolone, Extracellular
   atp c10h12n5o13p3 [cytosol] + h2o [cytosol] + 17alpha-hydroxypregnenolone [cytosol] -> H+ [cytosol] + phosphate [cytosol] + adp c10h12n5o10p2 [cytosol] + 17alpha-hydroxypregnenolone [extracellular space]
   Genes: Abcb1

5. Transport of 17Alpha-Hydroxyprogesterone, Extracellular
   atp c10h12n5o13p3 [cytosol] + h2o [cytosol] + 17alpha-hydroxyprogesterone [cytosol] -> H+ [cytosol] + phosphate [cytosol] + adp c10h12n5o10p2 [cytosol] + 17alpha-hydroxyprogesterone [extracellular space]
   Genes: Abcb1

6. Transport As Vitamin D
   1-alpha,25-dihydroxyvitamin d3 [extracellular space] -> 1-alpha,25-dihydroxyvitamin d3 [cytosol]
   Genes: Scarb1 or Cd36 or Npc1l1

7. N1-Methylnicotinamide transport
   atp c10h12n5o13p3 [cytosol] + h2o [cytosol] + 1 methylnicotinamide c7h9n2o [cytosol] -> H+ [cytosol] + phosphate [cytosol] + adp c10h12n5o10p2 [cytosol] + 1 methylnicotinamide c7h9n2o [extracellular space]
   Genes: Abcb1

8. 2-Hydroxyphenylacetate Proton Symport, Cytosol
   H+ [cytosol] + 2-hydroxyphenylacetate [cytosol] <-> H+ [extracellular space] + 2-hydroxyphenylacetate [extracellular space]
   Genes: Slc16a7 or Slc16a1 or Slc16a3 or Slc16a8 or Slc16a14

9. 3,4-Dihydroxyphenylethyleneglycol transport (diffusion)
   3,4-dihydroxyphenylethyleneglycol [cytosol] <-> 3,4-dihydroxyphenylethyleneglycol [extracellular space]

10. Transport of 3, 4-Dihydroxyphenylethanol via Passive Diffusion
   3,4-dihydroxyphenylethanol [extracellular space] <-> 3,4-dihydroxyphenylethanol [cytosol]

11. 3MLDA extracellular transport via diffusion
   3-methylimidazoleacetic acid [cytosol] <-> 3-methylimidazoleacetic acid [extracellular space]

12. xenobiotic transport
   4hdebrisoquine c [extracellular space] <-> 4hdebrisoquine c [cytosol]

13. exit of hydroxy-proline across the basolateral surface of enterocytes
   trans 4 hydroxy l proline c5h9no3 [cytosol] + sodium [extracellular space] <-> sodium [cytosol] + trans 4 hydroxy l proline c5h9no3 [extracellular space]
   Genes: Slc1a4

14. 4-methylpentanal transport
   4-methylpentanal [cytosol] <-> 4-methylpentanal [extracellular space]

15. xenobiotic transport
   4mtolbutamide c [extracellular space] <-> 4mtolbutamide c [cytosol]

16. Transport of 7-Ketolithocholate, Active Transport
   atp c10h12n5o13p3 [cytosol] + h2o [cytosol] + 7-ketolithocholate [cytosol] -> H+ [cytosol] + phosphate [cytosol] + adp c10h12n5o10p2 [cytosol] + 7-ketolithocholate [extracellular space]
   Genes: Abcb11 or Abcc3 or Abcc2

17. 4-aminobutyrate reversible transport in via proton symport
   H+ [extracellular space] + 4-aminobutanoate [extracellular space] <-> H+ [cytosol] + 4-aminobutanoate [cytosol]
   Genes: LOC100765800 or LOC100766093

18. acetyl-coa transport
   acetyl-coa [cytosol] <-> acetyl-coa [Golgi apparatus]
   Genes: Slc33a1

19. acetone transport via proton symport
   H+ [extracellular space] + Acetone [extracellular space] <-> H+ [cytosol] + Acetone [cytosol]
   Genes: Slc16a1 or Slc16a3 or Slc16a7

20. adenine reversible transport, cytosol
   adenine [extracellular space] <-> adenine [cytosol]
   Genes: Slc29a2 or LOC100754792

21. adenosine facilated transport in cytosol
   adenosine [extracellular space] <-> adenosine [cytosol]
   Genes: Slc29a2 or LOC100754792

22. 1-Alkyl 2-Acylglycerol 3-Phosphocholine Transport
   atp c10h12n5o13p3 [cytosol] + h2o [cytosol] + 1-alkyl 2-lysoglycerol 3-phosphocholine [cytosol] -> H+ [cytosol] + phosphate [cytosol] + adp c10h12n5o10p2 [cytosol] + 1-alkyl 2-lysoglycerol 3-phosphocholine [extracellular space]
   Genes: Abcb4 or Abca1 or Atp8b1 or Atp8b2 or Atp10a

23. aldosterone transport
   aldstrn c [cytosol] <-> aldstrn c [extracellular space]
   Genes: Abcb1

24. Transport of 5Alpha-Androstane-3, 17-Dione, Extracellular
   atp c10h12n5o13p3 [cytosol] + h2o [cytosol] + 5alpha-androstane-3,17-dione [cytosol] -> H+ [cytosol] + phosphate [cytosol] + adp c10h12n5o10p2 [cytosol] + 5alpha-androstane-3,17-dione [extracellular space]
   Genes: Abcb1

25. Transport of Androst-4-Ene-3, 17-Dione, Extracellular
   atp c10h12n5o13p3 [cytosol] + h2o [cytosol] + androst-4-ene-3,17-dione [cytosol] -> H+ [cytosol] + phosphate [cytosol] + adp c10h12n5o10p2 [cytosol] + androst-4-ene-3,17-dione [extracellular space]
   Genes: Abcb1

26. xenobiotic transport
   antipyrene c [extracellular space] <-> antipyrene c [cytosol]

27. Aquacob(III)alamin uptake
   aquacob(iii)alamin [extracellular space] -> aquacob(iii)alamin [cytosol]
   Genes: Mtrr

28. L-arabinoase extracellular transport
   l-arabinose [extracellular space] <-> l-arabinose [cytosol]
   Genes: Slc2a1

29. fatty acid transport via diffusion
   arachidic acid [extracellular space] <-> arachidic acid [cytosol]
   Genes: Slc27a1 or Slc27a4 or Cd36

30. L-ascorbate transport via proton symport
   l-ascorbate [extracellular space] + sodium [extracellular space] <-> l-ascorbate [cytosol] + sodium [cytosol]
   Genes: Slc23a2 or Slc23a1

31. B-alanine secretion via secretory vesicle (ATP driven)
   atp c10h12n5o13p3 [cytosol] + h2o [cytosol] + 3 beta-alanine [cytosol] -> H+ [cytosol] + phosphate [cytosol] + adp c10h12n5o10p2 [cytosol] + 3 beta-alanine [extracellular space]
   Genes: Slc32a1

32. BiGGEx09
   hyaluronan [extracellular space] -> hyaluronan [cytosol]

33. Biotin reversible transport via proton symport
   H+ [extracellular space] + biotin [extracellular space] <-> H+ [cytosol] + biotin [cytosol]
   Genes: Slc16a1

34. Biotin transport via sodium symport
   atp c10h12n5o13p3 [cytosol] + h2o [cytosol] + 2 sodium [extracellular space] + biotin [extracellular space] -> H+ [cytosol] + phosphate [cytosol] + adp c10h12n5o10p2 [cytosol] + 2 sodium [cytosol] + biotin [cytosol]
   Genes: Slc5a6

35. beta-Tocopherol (Vit. E) transport
   beta-tocopherol [extracellular space] -> beta-tocopherol [cytosol]
   Genes: Abca1 or Scarb1 or Ldlr

36. Transport of 5Alpha-Pregnane-3, 20-Dione, Extracellular
   atp c10h12n5o13p3 [cytosol] + h2o [cytosol] + 5alpha-pregnane-3,20-dione [cytosol] -> H+ [cytosol] + phosphate [cytosol] + adp c10h12n5o10p2 [cytosol] + 5alpha-pregnane-3,20-dione [extracellular space]
   Genes: Abcb1

37. Transport of 2-Methoxyestrone, Extracellular
   atp c10h12n5o13p3 [cytosol] + h2o [cytosol] + 2-methoxyestrone [cytosol] -> H+ [cytosol] + phosphate [cytosol] + adp c10h12n5o10p2 [cytosol] + 2-methoxyestrone [extracellular space]
   Genes: Abcb1

38. Transport of 2-Hydroxyestradiol-17Beta, Extracellular
   atp c10h12n5o13p3 [cytosol] + h2o [cytosol] + 2-hydroxyestradiol-17beta [cytosol] -> H+ [cytosol] + phosphate [cytosol] + adp c10h12n5o10p2 [cytosol] + 2-hydroxyestradiol-17beta [extracellular space]
   Genes: Abcb1

39. Transport of 2-Methoxyestradiol-17Beta, Extracellular
   atp c10h12n5o13p3 [cytosol] + h2o [cytosol] + 2-methoxyestradiol-17beta [cytosol] -> H+ [cytosol] + phosphate [cytosol] + adp c10h12n5o10p2 [cytosol] + 2-methoxyestradiol-17beta [extracellular space]
   Genes: Abcb1

40. cAMP transport (ATP-dependent)
   atp c10h12n5o13p3 [cytosol] + h2o [cytosol] + camp c10h11n5o6p [cytosol] -> H+ [cytosol] + phosphate [cytosol] + adp c10h12n5o10p2 [cytosol] + camp c10h11n5o6p [extracellular space]
   Genes: Abcc4 or Abcc5

41. Transport of 17Alpha-Hydroxypregnenolone Sulfate, Extracellular
   atp c10h12n5o13p3 [cytosol] + h2o [cytosol] + 17alpha-hydroxypregnenolone sulfate [cytosol] -> H+ [cytosol] + phosphate [cytosol] + adp c10h12n5o10p2 [cytosol] + 17alpha-hydroxypregnenolone sulfate [extracellular space]
   Genes: Abcb1

42. Transport (ATP-Dependent) into Extracellular Space
   atp c10h12n5o13p3 [cytosol] + h2o [cytosol] + 11-Dehydro-thromboxane B2 [cytosol] -> H+ [cytosol] + phosphate [cytosol] + adp c10h12n5o10p2 [cytosol] + 11-Dehydro-thromboxane B2 [extracellular space]
   Genes: Abcc4 or Abcc1

43. Transport of 5Alpha-Androstane-3Alpha, 17Beta-Diol, Extracellular
   atp c10h12n5o13p3 [cytosol] + h2o [cytosol] + 5alpha-androstane-3alpha,17beta-diol [cytosol] -> H+ [cytosol] + phosphate [cytosol] + adp c10h12n5o10p2 [cytosol] + 5alpha-androstane-3alpha,17beta-diol [extracellular space]
   Genes: Abcb1

44. Transport of Allopregnanolone, Extracellular
   atp c10h12n5o13p3 [cytosol] + h2o [cytosol] + allopregnanolone [cytosol] -> H+ [cytosol] + phosphate [cytosol] + adp c10h12n5o10p2 [cytosol] + allopregnanolone [extracellular space]
   Genes: Abcb1

45. Transport of 11-Cis-Eicosenoate, Active
   atp c10h12n5o13p3 [cytosol] + h2o [cytosol] + 11-cis-eicosenoate [extracellular space] -> H+ [cytosol] + phosphate [cytosol] + adp c10h12n5o10p2 [cytosol] + 11-cis-eicosenoate [cytosol]
   Genes: Slc27a1 or Slc27a2 or Slc27a3 or Slc27a4 or Slc27a5 or Slc27a6

46. HMR 0292
   11-cis-eicosenoate [extracellular space] <-> 11-cis-eicosenoate [cytosol]
   Genes: Slc27a6 or Fabp3 or Slc27a1 or Cd36 or Slc27a3 or LOC100754451 or Fabp1 or Fabp7 or Fabp5 or Slc27a4 or Fabp6 or Fabp4 or Fabp12 or Fabp9

47. Transport by Ent1/Ent2 into Extracellular Space
   7,8-dihydrobiopterin [extracellular space] <-> 7,8-dihydrobiopterin [cytosol]
   Genes: Slc29a2 or LOC100754792

48. Transport of 5-S-Glutathionyl-Dopamine
   atp c10h12n5o13p3 [cytosol] + h2o [cytosol] + 5-s-glutathionyl-dopamine [cytosol] -> H+ [cytosol] + phosphate [cytosol] + adp c10h12n5o10p2 [cytosol] + 5-s-glutathionyl-dopamine [extracellular space]
   Genes: Ralbp1 or Abcc1

49. Transport of 5-S-Glutathionyl-L-Dopa
   atp c10h12n5o13p3 [cytosol] + h2o [cytosol] + 5-s-glutathionyl-l-dopa [cytosol] -> H+ [cytosol] + phosphate [cytosol] + adp c10h12n5o10p2 [cytosol] + 5-s-glutathionyl-l-dopa [extracellular space]
   Genes: Ralbp1 or Abcc1

50. Transport of 21-Hydroxyallopregnanolone, Extracellular
   atp c10h12n5o13p3 [cytosol] + h2o [cytosol] + 21-hydroxyallopregnanolone [cytosol] -> H+ [cytosol] + phosphate [cytosol] + adp c10h12n5o10p2 [cytosol] + 21-hydroxyallopregnanolone [extracellular space]
   Genes: Abcb1

51. Transport (ATP-Dependent) into Extracellular Space
   atp c10h12n5o13p3 [cytosol] + h2o [cytosol] + 5-hepe; 5-hydroxyeicosapentaenoate [cytosol] -> H+ [cytosol] + phosphate [cytosol] + adp c10h12n5o10p2 [cytosol] + (+-)-5-hydroxy-6e,8z,11z,14z,17z-eicosapentaenoic acid [extracellular space]
   Genes: Abcc4 or Abcc1

52. Transport (ATP-Dependent) into Extracellular Space
   atp c10h12n5o13p3 [cytosol] + h2o [cytosol] + 18r-hepe [cytosol] -> H+ [cytosol] + phosphate [cytosol] + adp c10h12n5o10p2 [cytosol] + 18r-hydroxy-5z,8z,11z,14z,16e-eicosapentaenoic acid [extracellular space]
   Genes: Abcc4 or Abcc1

53. Transport (ATP-Dependent) into Extracellular Space
   atp c10h12n5o13p3 [cytosol] + h2o [cytosol] + 5,15-dihete [cytosol] -> H+ [cytosol] + phosphate [cytosol] + adp c10h12n5o10p2 [cytosol] + 5,15-dihete [extracellular space]
   Genes: Abcc4 or Abcc1

54. cGMP transport (ATP-dependent)
   atp c10h12n5o13p3 [cytosol] + h2o [cytosol] + 3',5'-cyclic gmp [cytosol] -> H+ [cytosol] + phosphate [cytosol] + adp c10h12n5o10p2 [cytosol] + 3',5'-cyclic gmp [extracellular space]
   Genes: Abcc4 or Abcc5

55. ABC bile acid transporter
   atp c10h12n5o13p3 [cytosol] + h2o [cytosol] + cholate c [cytosol] -> H+ [cytosol] + phosphate [cytosol] + adp c10h12n5o10p2 [cytosol] + cholate c [extracellular space]
   Genes: Abcc3 or Abcb11

56. hydrolysis of cholesterol ester by cholesterol esterase, EC 3.1.1.13
   h2o + cholesterol ester -> H+ + chsterol c + rtotal c  (extracellular space)
   Genes: Lipa

57. Choline uniport
   H+ [cytosol] + choline c5h14no [extracellular space] <-> H+ [extracellular space] + choline c5h14no [cytosol]
   Genes: Slc22a2 or Slc44a2

58. citrate transport via sodium symport (1:3)
   3 sodium [extracellular space] + citrate [extracellular space] <-> citrate [cytosol] + 3 sodium [cytosol]
   Genes: Slc13a2 or Slc13a3

59. chloride transport via oxalate countertransport (2:1)
   oxalate [cytosol] + 2 chloride [extracellular space] -> 2 chloride [cytosol] + oxalate [extracellular space]
   Genes: Slc26a6

60. K+-Cl- cotransporter (NH4+)
   ammonium [extracellular space] + chloride [extracellular space] <-> ammonium [cytosol] + chloride [cytosol]
   Genes: Slc12a4 or Slc12a7 or Slc12a6 or Slc12a5

61. K+-Cl- cotransport
   potassium [extracellular space] + chloride [extracellular space] <-> potassium [cytosol] + chloride [cytosol]
   Genes: Slc12a7 or Slc12a5 or Slc12a6 or Slc12a4

62. Na+-K+-Cl- cotransport (NH4+)
   ammonium [extracellular space] + sodium [extracellular space] + 2 chloride [extracellular space] <-> ammonium [cytosol] + sodium [cytosol] + 2 chloride [cytosol]
   Genes: Slc12a1 or Slc12a2

63. Na+-K+-Cl- cotransport
   sodium [extracellular space] + potassium [extracellular space] + 2 chloride [extracellular space] <-> sodium [cytosol] + potassium [cytosol] + 2 chloride [cytosol]
   Genes: Slc12a1 or Slc12a2

64. D-aspartate transport via Na, H symport and K antiport
   H+ [extracellular space] + 3 sodium [extracellular space] + d-aspartate(1-) [extracellular space] + potassium [cytosol] -> H+ [cytosol] + 3 sodium [cytosol] + d-aspartate(1-) [cytosol] + potassium [extracellular space]
   Genes: Slc1a6 or Slc1a1 or Slc1a3 or Slc1a2 or Slc1a7

65. Na+/K+ exchanging ATPase, EC 3.6.3.9
   atp c10h12n5o13p3 [cytosol] + h2o [cytosol] + 3 sodium [cytosol] + 2 potassium [extracellular space] -> H+ [cytosol] + phosphate [cytosol] + adp c10h12n5o10p2 [cytosol] + 3 sodium [extracellular space] + 2 potassium [cytosol]
   Genes: (Atp1b1 and Atp1a3) or (Atp1b1 and Atp1a4) or (Atp1b1 and Atp1a2) or (Atp1b1 and Atp1a1) or (Atp1b2 and Atp1a3) or (Atp1b2 and Atp1a4) or (Atp1b2 and Atp1a2) or (Atp1b2 and Atp1a1) or (Atp1b3 and Atp1a3) or (Atp1b3 and Atp1a4) or (Atp1b3 and Atp1a2) or (Atp1b3 and Atp1a1)

66. CO2 transporter via diffusion
   co2 [extracellular space] <-> co2 [cytosol]
   Genes: Aqp1

67. Transport of q10
   ubiquinone-10 [extracellular space] <-> ubiquinone-10 [cytosol]

68. CO transporter via diffusion
   carbon monoxide [cytosol] <-> carbon monoxide [extracellular space]

69. xenobiotic transport
   coumarin; 2h-1-benzopyran-2-one [extracellular space] <-> coumarin; 2h-1-benzopyran-2-one [cytosol]
   Genes: Slco3a1

70. chondroitin sulfate A transport, golgi to extracellular
   chondroitin sulfate a (galnac4s-glca) proteoglycan [Golgi apparatus] -> chondroitin sulfate a (galnac4s-glca) proteoglycan [extracellular space]

71. chondroitin sulfate B transport, golgi to extracellular
   chondroitin sulfate b / dermatan sulfate (idoa2s-galnac4s) proteoglycan [Golgi apparatus] -> chondroitin sulfate b / dermatan sulfate (idoa2s-galnac4s) proteoglycan [extracellular space]

72. chondroitin sulfate C transport, golgi to extracellular
   chondroitin sulfate c (galnac6s-glca) proteoglycan [Golgi apparatus] -> chondroitin sulfate c (galnac6s-glca) proteoglycan [extracellular space]

73. chondroitin sulfate D transport, golgi to extracellular
   chondroitin sulfate d (glcnac6s-glca2s) proteoglycan [Golgi apparatus] -> chondroitin sulfate d (glcnac6s-glca2s) proteoglycan [extracellular space]

74. chondroitin sulfate E transport, golgi to extracellular
   chondroitin sulfate e (galnac4,6dis-glca) proteoglycan [Golgi apparatus] -> chondroitin sulfate e (galnac4,6dis-glca) proteoglycan [extracellular space]

75. Cyanide transport via diffusion (extracellular to cytosol)
   hydrogen cyanide [extracellular space] <-> hydrogen cyanide [cytosol]

76. L-cystine/L-glutamate exchanger
   l-glutamate(1-) [cytosol] + l-cystine [extracellular space] <-> l-cystine [cytosol] + l-glutamate(1-) [extracellular space]
   Genes: Slc7a11 and Slc3a2

77. cytidine facilated transport in cytosol
   cytidine [extracellular space] <-> cytidine [cytosol]
   Genes: Slc29a2 or LOC100754792

78. deoxyadenosine transport via diffusion
   deoxyadenosine [extracellular space] <-> deoxyadenosine [cytosol]
   Genes: Slc29a2

79. debrisoquine uniport
   debrisoquine c [extracellular space] <-> debrisoquine c [cytosol]
   Genes: Slc22a2

80. dehydroascorbate transport (uniport)
   dehydroascorbate [extracellular space] <-> dehydroascorbate [cytosol]
   Genes: LOC100770570 or Slc2a1

81. Extracellular Transport of Digalactosylceramidesulfate, Active Transport
   atp c10h12n5o13p3 [cytosol] + h2o [cytosol] + digalactosylceramidesulfate [cytosol] -> H+ [cytosol] + phosphate [cytosol] + adp c10h12n5o10p2 [cytosol] + digalactosylceramidesulfate [extracellular space]
   Genes: Abcb1 or Abcc1

82. deoxyinosine transport via diffusion
   deoxyinosine [extracellular space] <-> deoxyinosine [cytosol]
   Genes: Slc29a2

83. xenobiotic transport
   dmantipyrine c [extracellular space] <-> dmantipyrine c [cytosol]

84. D-lactate transport via proton symport
   H+ [extracellular space] + (r)-lactate [extracellular space] <-> H+ [cytosol] + (r)-lactate [cytosol]
   Genes: Slc16a7 or Slc16a8 or Slc16a1 or Slc16a3

85. 2,6 dimethylheptanoyl carnitine transport
   2,6 dimethylheptanoyl carnitine [cytosol] <-> 2,6 dimethylheptanoyl carnitine [extracellular space]

86. fatty acid transport via diffusion
   13z)-13-docosenoic acid [extracellular space] <-> 13z)-13-docosenoic acid [cytosol]
   Genes: Slc27a1 or Slc27a2 or Slc27a3 or Slc27a4 or Slc27a5 or Slc27a6

87. Dopamine 3-O-Glucuronide Transport
   atp c10h12n5o13p3 [cytosol] + h2o [cytosol] + dopamine-3-o-glucuronide [cytosol] -> H+ [cytosol] + phosphate [cytosol] + adp c10h12n5o10p2 [cytosol] + dopamine-3-o-glucuronide [extracellular space]
   Genes: Abcc1 or Abcc10

88. Dopamine 4-O-Glucuronide Transport
   atp c10h12n5o13p3 [cytosol] + h2o [cytosol] + dopamine-4-o-glucuronide [cytosol] -> H+ [cytosol] + phosphate [cytosol] + adp c10h12n5o10p2 [cytosol] + dopamine-4-o-glucuronide [extracellular space]
   Genes: Abcc1 or Abcc10

89. Transport of 16Alpha-Hydroxydehydroepiandrosterone, Extracellular
   atp c10h12n5o13p3 [cytosol] + h2o [cytosol] + 16alpha-hydroxydehydroepiandrosterone [cytosol] -> H+ [cytosol] + phosphate [cytosol] + adp c10h12n5o10p2 [cytosol] + 16alpha-hydroxydehydroepiandrosterone [extracellular space]
   Genes: Abcb1

90. xenobiotic transport
   hydroxylated ebastine [extracellular space] <-> hydroxylated ebastine [cytosol]
   Genes: Abcb1

91. xenobiotic transport
   ebastine c [extracellular space] <-> ebastine c [cytosol]
   Genes: Abcb1

92. EDRxns036
   (5z,9e,14z)-(8xi,11r,12s)-11,12-epoxy-8-hydroxyicosa-5,9,14-trienoate [cytosol] <-> (5z,9e,14z)-(8xi,11r,12s)-11,12-epoxy-8-hydroxyicosa-5,9,14-trienoate [extracellular space]
   Genes: Slc27a1

93. estrone 3-sulfate transport via bicarbonate countertransport
   bicarbonate [cytosol] + estrone 3-sulfate [extracellular space] <-> bicarbonate [extracellular space] + estrone 3-sulfate [cytosol]
   Genes: LOC100771487 or Slco1b3 or LOC100771780 or Slco4c1 or Slco2b1 or Slco1c1 or Slco3a1 or Slco4a1

94. Cholic acid 3-sulfate transport via bicarbonate countertransport
   bicarbonate [cytosol] + cholic acid 3-sulfate [extracellular space] <-> bicarbonate [extracellular space] + cholic acid 3-sulfate [cytosol]
   Genes: Slco1b3

95. Cholic acid 3-sulfate ABC bile acid transporter
   atp c10h12n5o13p3 [cytosol] + h2o [cytosol] + cholic acid 3-sulfate [cytosol] -> H+ [cytosol] + phosphate [cytosol] + adp c10h12n5o10p2 [cytosol] + cholic acid 3-sulfate [extracellular space]
   Genes: Abcc3 or Abcc4 or Abcc2 or Abcg2

96. Deoxycholic acid 3-sulfate transport via bicarbonate countertransport
   bicarbonate [cytosol] + deoxycholic acid 3-sulfate [extracellular space] <-> bicarbonate [extracellular space] + deoxycholic acid 3-sulfate [cytosol]
   Genes: Slco1b3

97. Deoxycholic acid 3-sulfate ABC bile acid transporter
   atp c10h12n5o13p3 [cytosol] + h2o [cytosol] + deoxycholic acid 3-sulfate [cytosol] -> H+ [cytosol] + phosphate [cytosol] + adp c10h12n5o10p2 [cytosol] + deoxycholic acid 3-sulfate [extracellular space]
   Genes: Abcc3 or Abcc4 or Abcc2 or Abcg2

98. estradiol glucuronide transport via bicarbonate countertransport
   bicarbonate [cytosol] + 17beta-estradiol 3-glucosiduronic acid [extracellular space] <-> bicarbonate [extracellular space] + 17beta-estradiol 3-glucosiduronic acid [cytosol]
   Genes: Slco1b3 or Slco4a1 or Slco1c1

99. 17-beta-D-glucuronide transport (ATP-dependent)
   atp c10h12n5o13p3 [cytosol] + h2o [cytosol] + 17beta-estradiol 3-glucosiduronic acid [cytosol] -> H+ [cytosol] + phosphate [cytosol] + adp c10h12n5o10p2 [cytosol] + 17beta-estradiol 3-glucosiduronic acid [extracellular space]
   Genes: Abcc4 or Abcc1 or Abcc2 or Abcc3

100. Glycocholic acid 3-sulfate transport via bicarbonate countertransport
   bicarbonate [cytosol] + glycocholic acid 3-sulfate [extracellular space] <-> bicarbonate [extracellular space] + glycocholic acid 3-sulfate [cytosol]
   Genes: Slco1b3

101. Glycocholic acid 3-sulfate ABC bile acid transporter
   atp c10h12n5o13p3 [cytosol] + h2o [cytosol] + glycocholic acid 3-sulfate [cytosol] -> H+ [cytosol] + phosphate [cytosol] + adp c10h12n5o10p2 [cytosol] + glycocholic acid 3-sulfate [extracellular space]
   Genes: Abcc3 or Abcc4 or Abcc2 or Abcg2

102. Glycochenodeoxycholic acid 3-sulfate via bicarbonate countertransport
   bicarbonate [cytosol] + glycochenodeoxycholic acid 3-sulfate [extracellular space] <-> bicarbonate [extracellular space] + glycochenodeoxycholic acid 3-sulfate [cytosol]
   Genes: Slco1b3

103. Glycochenodeoxycholic acid 3-sulfate ABC bile acid transporter
   atp c10h12n5o13p3 [cytosol] + h2o [cytosol] + glycochenodeoxycholic acid 3-sulfate [cytosol] -> H+ [cytosol] + phosphate [cytosol] + adp c10h12n5o10p2 [cytosol] + glycochenodeoxycholic acid 3-sulfate [extracellular space]
   Genes: Abcc3 or Abcc4 or Abcc2 or Abcg2

104. Glycodeoxycholic acid 3-sulfate via bicarbonate countertransport
   bicarbonate [cytosol] + glycodeoxycholic acid 3-sulfate [extracellular space] <-> bicarbonate [extracellular space] + glycodeoxycholic acid 3-sulfate [cytosol]
   Genes: Slco1b3

105. Glycodeoxycholic acid 3-sulfate ABC bile acid transporter
   atp c10h12n5o13p3 [cytosol] + h2o [cytosol] + glycodeoxycholic acid 3-sulfate [cytosol] -> H+ [cytosol] + phosphate [cytosol] + adp c10h12n5o10p2 [cytosol] + glycodeoxycholic acid 3-sulfate [extracellular space]
   Genes: Abcc3 or Abcc4 or Abcc2 or Abcg2

106. Glycoursodeoxycholic acid 3-sulfate via bicarbonate countertransport
   bicarbonate [cytosol] + glycoursodeoxycholic acid 3-sulfate [extracellular space] <-> bicarbonate [extracellular space] + glycoursodeoxycholic acid 3-sulfate [cytosol]
   Genes: Slco1b3

107. Glycoursodeoxycholic acid 3-sulfate ABC bile acid transporter
   atp c10h12n5o13p3 [cytosol] + h2o [cytosol] + glycoursodeoxycholic acid 3-sulfate [cytosol] -> H+ [cytosol] + phosphate [cytosol] + adp c10h12n5o10p2 [cytosol] + glycoursodeoxycholic acid 3-sulfate [extracellular space]
   Genes: Abcc3 or Abcc4 or Abcc2 or Abcg2

108. Lithocholic acid 3-sulfate transport via bicarbonate countertransport
   bicarbonate [cytosol] + lithocholic acid 3-sulfate [extracellular space] <-> bicarbonate [extracellular space] + lithocholic acid 3-sulfate [cytosol]
   Genes: Slco1b3

109. prostaglandin transport via bicarbonate countertransport
   bicarbonate [cytosol] + prostaglandin e1 [extracellular space] <-> bicarbonate [extracellular space] + prostaglandin e1 [cytosol]
   Genes: Slco3a1 or Slco2a1

110. prostaglandin transport via bicarbonate countertransport
   bicarbonate [cytosol] + prostaglandin e2 [extracellular space] <-> bicarbonate [extracellular space] + prostaglandin e2 [cytosol]
   Genes: LOC100771487 or LOC100771780 or Slco1b3 or Slco4a1 or Slco2b1 or Slco3a1 or Slco2a1

111. Taurocholic acid 3-sulfate transport via bicarbonate countertransport
   bicarbonate [cytosol] + taurocholic acid 3-sulfate [extracellular space] <-> bicarbonate [extracellular space] + taurocholic acid 3-sulfate [cytosol]
   Genes: Slco1b3

112. Taurochenodeoxycholic acid 3-sulfate transport via bicarbonate countertransport
   bicarbonate [cytosol] + taurochenodeoxycholic acid 3-sulfate [extracellular space] <-> bicarbonate [extracellular space] + taurochenodeoxycholic acid 3-sulfate [cytosol]
   Genes: Slco1b3

113. taurocholate transport via bicarbonate countertransport
   bicarbonate [cytosol] + taurocholic acid c26h45no7s [extracellular space] <-> bicarbonate [extracellular space] + taurocholic acid c26h45no7s [cytosol]
   Genes: LOC100771487 or LOC100771780 or Slco1b3 or Slco2b1 or Slco4a1

114. Taurodeoxycholic acid 3-sulfate transport via bicarbonate countertransport
   bicarbonate [cytosol] + taurodeoxycholic acid 3-sulfate [extracellular space] <-> bicarbonate [extracellular space] + taurodeoxycholic acid 3-sulfate [cytosol]
   Genes: Slco1b3

115. T4 transport via bicarbonate countertransport
   bicarbonate [cytosol] + l-thyroxine [extracellular space] <-> bicarbonate [extracellular space] + l-thyroxine [cytosol]
   Genes: LOC100771487 or LOC100771780 or Slco1b3 or Slco1c1 or Slco2b1 or Slco4a1

116. T3 transport via bicarbonate countertransport
   bicarbonate [cytosol] + triiodothyronine [extracellular space] <-> bicarbonate [extracellular space] + triiodothyronine [cytosol]
   Genes: LOC100771487 or LOC100771780 or Slco1b3 or Slco4a1 or Slco4c1 or Slco1c1

117. Tauroursodeoxycholic acid 3-sulfate transport via bicarbonate countertransport
   bicarbonate [cytosol] + tauroursodeoxycholic acid 3-sulfate [extracellular space] <-> bicarbonate [extracellular space] + tauroursodeoxycholic acid 3-sulfate [cytosol]
   Genes: Slco1b3

118. Ursodeoxycholic acid 3-sulfate transport via bicarbonate countertransport
   bicarbonate [cytosol] + ursodeoxycholic acid 3-sulfate [extracellular space] <-> bicarbonate [extracellular space] + ursodeoxycholic acid 3-sulfate [cytosol]
   Genes: Slco1b3

119. Resistance-Nodulation-Cell Division (RND) TCDB:2.A.60.1.14
   bicarbonate [cytosol] + glutathionyl-leuc4 [cytosol] + ursodeoxycholate [extracellular space] <-> bicarbonate [extracellular space] + glutathionyl-leuc4 [extracellular space] + ursodeoxycholate [cytosol]
   Genes: LOC100771780

120. Transport of Bile Acid, Ursodeoxycholate, Active Transport
   atp c10h12n5o13p3 [cytosol] + h2o [cytosol] + ursodeoxycholate [cytosol] -> H+ [cytosol] + phosphate [cytosol] + adp c10h12n5o10p2 [cytosol] + ursodeoxycholate [extracellular space]
   Genes: Abcc3 or Abcb11 or Abcc2 or Abcc4

121. Ursodeoxycholic acid transport via sodium cotransport
   2 sodium [extracellular space] + ursodeoxycholate [extracellular space] -> 2 sodium [cytosol] + ursodeoxycholate [cytosol]
   Genes: Slc10a1 or Slc10a2

122. Resistance-Nodulation-Cell Division (RND) TCDB:2.A.60.1.14
   bicarbonate [cytosol] + ursodeoxycholate [extracellular space] + s-glutathionyl-2-4-dinitrobenzene [cytosol] <-> bicarbonate [extracellular space] + ursodeoxycholate [cytosol] + s-glutathionyl-2-4-dinitrobenzene [extracellular space]
   Genes: LOC100771780

123. Resistance-Nodulation-Cell Division (RND) TCDB:2.A.60.1.14
   bicarbonate [cytosol] + s-glutathionyl-ethacrynic-acid [cytosol] + ursodeoxycholate [extracellular space] <-> bicarbonate [extracellular space] + s-glutathionyl-ethacrynic-acid [extracellular space] + ursodeoxycholate [cytosol]
   Genes: LOC100771780

124. Ursodeoxycholic acid 3-sulfate ABC bile acid transporter
   atp c10h12n5o13p3 [cytosol] + h2o [cytosol] + ursodeoxycholic acid 3-sulfate [cytosol] -> H+ [cytosol] + phosphate [cytosol] + adp c10h12n5o10p2 [cytosol] + ursodeoxycholic acid 3-sulfate [extracellular space]
   Genes: Abcc3 or Abcc4 or Abcc2 or Abcg2

125. Tauroursodeoxycholic acid 3-sulfate ABC bile acid transporter
   atp c10h12n5o13p3 [cytosol] + h2o [cytosol] + tauroursodeoxycholic acid 3-sulfate [cytosol] -> H+ [cytosol] + phosphate [cytosol] + adp c10h12n5o10p2 [cytosol] + tauroursodeoxycholic acid 3-sulfate [extracellular space]
   Genes: Abcc3 or Abcc4 or Abcc2 or Abcg2

126. Taurodeoxycholic acid 3-sulfate ABC bile acid transporter
   atp c10h12n5o13p3 [cytosol] + h2o [cytosol] + taurodeoxycholic acid 3-sulfate [cytosol] -> H+ [cytosol] + phosphate [cytosol] + adp c10h12n5o10p2 [cytosol] + taurodeoxycholic acid 3-sulfate [extracellular space]
   Genes: Abcc3 or Abcc4 or Abcc2 or Abcg2

127. ABC bile acid transporter
   atp c10h12n5o13p3 [cytosol] + h2o [cytosol] + taurocholic acid c26h45no7s [cytosol] -> H+ [cytosol] + phosphate [cytosol] + adp c10h12n5o10p2 [cytosol] + taurocholic acid c26h45no7s [extracellular space]
   Genes: Abcb11 or Abcc3

128. Taurochenodeoxycholic acid 3-sulfate ABC bile acid transporter
   atp c10h12n5o13p3 [cytosol] + h2o [cytosol] + taurochenodeoxycholic acid 3-sulfate [cytosol] -> H+ [cytosol] + phosphate [cytosol] + adp c10h12n5o10p2 [cytosol] + taurochenodeoxycholic acid 3-sulfate [extracellular space]
   Genes: Abcc3 or Abcc4 or Abcc2 or Abcg2

129. Taurocholic acid 3-sulfate ABC bile acid transporter
   atp c10h12n5o13p3 [cytosol] + h2o [cytosol] + taurocholic acid 3-sulfate [cytosol] -> H+ [cytosol] + phosphate [cytosol] + adp c10h12n5o10p2 [cytosol] + taurocholic acid 3-sulfate [extracellular space]
   Genes: Abcc3 or Abcc4 or Abcc2 or Abcg2

130. prostaglandine E2 transport (ATP-dependent)
   atp c10h12n5o13p3 [cytosol] + h2o [cytosol] + prostaglandin e2 [cytosol] -> H+ [cytosol] + phosphate [cytosol] + adp c10h12n5o10p2 [cytosol] + prostaglandin e2 [extracellular space]
   Genes: Abcc4

131. prostaglandine E1 transport (ATP-dependent)
   atp c10h12n5o13p3 [cytosol] + h2o [cytosol] + prostaglandin e1 [cytosol] -> H+ [cytosol] + phosphate [cytosol] + adp c10h12n5o10p2 [cytosol] + prostaglandin e1 [extracellular space]
   Genes: Abcc4

132. Lithocholic acid 3-sulfate ABC bile acid transporter
   atp c10h12n5o13p3 [cytosol] + h2o [cytosol] + lithocholic acid 3-sulfate [cytosol] -> H+ [cytosol] + phosphate [cytosol] + adp c10h12n5o10p2 [cytosol] + lithocholic acid 3-sulfate [extracellular space]
   Genes: Abcc3 or Abcc4 or Abcc2 or Abcg2

133. Estrone-Sulphate Transport by ABCa8
   atp c10h12n5o13p3 [cytosol] + h2o [cytosol] + estrone 3-sulfate [extracellular space] -> H+ [cytosol] + phosphate [cytosol] + adp c10h12n5o10p2 [cytosol] + estrone 3-sulfate [cytosol]
   Genes: LOC100773221

134. ethanol reversible transport
   ethanol [extracellular space] <-> ethanol [cytosol]

135. fatty acid electroneutral transport
   sodium [cytosol] + hexadecanoate (n-c16:0) [cytosol] <-> sodium [extracellular space] + hexadecanoate (n-c16:0) [extracellular space]
   Genes: Slc27a3 or Slc27a4 or Slc27a1 or Slc27a2 or Slc27a5 or Slc27a6

136. fatty acid electroneutral transport
   sodium [cytosol] + octadecenoate (n-c18:1) [cytosol] <-> sodium [extracellular space] + octadecenoate (n-c18:1) [extracellular space]
   Genes: Slc27a3 or Slc27a4 or Slc27a1 or Slc27a2 or Slc27a5 or Slc27a6

137. fatty acid electroneutral transport
   sodium [cytosol] + octadecanoate (n-c18:0) [cytosol] <-> sodium [extracellular space] + octadecanoate (n-c18:0) [extracellular space]
   Genes: Slc27a3 or Slc27a4 or Slc27a1 or Slc27a2 or Slc27a5 or Slc27a6

138. fatty acid electroneutral transport
   sodium [cytosol] + adrenic acid [cytosol] <-> sodium [extracellular space] + adrenic acid [extracellular space]
   Genes: Slc27a3 or Slc27a4 or Slc27a1 or Slc27a2 or Slc27a5 or Slc27a6

139. fatty acid electroneutral transport
   sodium [cytosol] + cervonic acid, c22:6 n-3 [cytosol] <-> sodium [extracellular space] + cervonic acid, c22:6 n-3 [extracellular space]
   Genes: Slc27a3 or Slc27a4 or Slc27a1 or Slc27a2 or Slc27a5 or Slc27a6

140. fatty acid electroneutral transport
   sodium [cytosol] + lignoceric acid [cytosol] <-> sodium [extracellular space] + lignoceric acid [extracellular space]
   Genes: Slc27a3 or Slc27a4 or Slc27a1 or Slc27a2 or Slc27a5 or Slc27a6

141. Lignocerate Transport by FATP
   atp c10h12n5o13p3 [cytosol] + CoA [cytosol] + lignoceric acid [extracellular space] -> amp c10h12n5o7p [cytosol] + diphosphate [cytosol] + Lignoceroyl coenzyme A [cytosol]
   Genes: Slc27a1 or Slc27a2

142. uptake of food iron by DMT1 transporter
   H+ [extracellular space] + iron (fe2+) [extracellular space] -> H+ [cytosol] + iron (fe2+) [cytosol]
   Genes: Slc11a2

143. transport of ferrous iron into blood
   iron (fe3+) [cytosol] -> iron (fe3+) [extracellular space]
   Genes: Slc40a1

144. FMNALKPle
   h2o + fmn c17h19n4o9p -> phosphate + riboflavin c17h20n4o6  (extracellular space)
   Genes: Acp1 or LOC100751774

145. blood group intracellular transport
   iv3-a-neuac,iii3-a-fuc-nlc4cer [extracellular space] <-> iv3-a-neuac,iii3-a-fuc-nlc4cer [cytosol]

146. blood group intracellular transport
   iv3-a-neu5ac,iii4-a-fuc-lc4cer [extracellular space] <-> iv3-a-neu5ac,iii4-a-fuc-lc4cer [cytosol]

147. blood group intracellular transport
   (gal)4 (glc)1 (glcnac)3 (lfuc)3 (cer)1 (13 - 14) [extracellular space] <-> (gal)4 (glc)1 (glcnac)3 (lfuc)3 (cer)1 (13 - 14) [cytosol]

148. galacglcgalgbside hs transport
   gal-glcnac-gal globoside [cytosol] <-> gal-glcnac-gal globoside [extracellular space]

149. blood group intracellular transport
   (gal)4 (glc)1 (glcnac)2 (lfuc)1 (cer)1 (14) [extracellular space] <-> (gal)4 (glc)1 (glcnac)2 (lfuc)1 (cer)1 (14) [cytosol]

150. galactose transport (uniport)
   d-galactose [extracellular space] <-> d-galactose [cytosol]
   Genes: Slc2a1 or Slc2a2 or LOC100770570 or Slc2a8 or Slc2a10

151. Transport of Galactitol
   galactitol [cytosol] <-> galactitol [extracellular space]

152. glucosamine transport (uniport)
   d-glucosamine [extracellular space] <-> d-glucosamine [cytosol]
   Genes: Slc2a1 or Slc2a2 or Slc2a4

153. glucose transport (uniport), cytosolic
   d-glucose [extracellular space] -> d-glucose [cytosol]
   Genes: Slc2a1 or Slc2a2 or LOC100770570 or Slc2a4 or Slc2a6 or LOC100773299 or Slc2a8 or Slc2a9 or Slc2a10 or Slc2a12

154. glucose transport in via proton symport, cytosolic
   H+ [extracellular space] + d-glucose [extracellular space] <-> H+ [cytosol] + d-glucose [cytosol]
   Genes: LOC100750542

155. Betaine transport (sodium symport) (1:1)
   sodium [extracellular space] + glycine betaine [extracellular space] <-> glycine betaine [cytosol] + sodium [cytosol]
   Genes: LOC100755796